AGORA2 Campylobacter jejuni subsp jejuni LMG 9872: Alanine and aspartate metabolism
Organism: Campylobacter jejuni subsp jejuni LMG 9872
9 reactions and 12 genes.

- L-alanine <-> D-alanine in the cytosol. Alanine Racemase (EC 5.1.1.1), encoded by 889236.3.1499.peg.
- 2 D-alanine + ATP -> ADP + D-Alanyl-D-alanine + H+ + phosphate in the cytosol. D-alanine--D-alanine ligase (EC 6.3.2.4), no gene assigned.
- N-acetyl-L-aspartate(2-) + H2O -> Acetate + L-aspartate in the cytosol. N-Acetyl-L-Aspartate Amidohydrolase (EC 3.5.1.15), encoded by CJE89_RS01885.
- L-aspartate + ATP + L-citrulline -> AMP + N(omega)-(L-Arginino)succinate + H+ + Diphosphate in the cytosol. Argininosuccinate Synthase (EC 6.3.4.5), encoded by 889236.3.308_23.peg.
- N(omega)-(L-Arginino)succinate <-> L-arginine + Fumarate in the cytosol. Argininosuccinate Lyase (EC 4.3.2.1), encoded by 889236.3.1376_25.peg or 889236.3.1452_26.peg or 889236.3.365_25.peg.
- L-aspartate + ATP + Ammonium <-> ADP + L-asparagine + H+ + phosphate in the cytosol. L Aspartate ammonia ligase ADP forming, encoded by WP_002933974.1.
- L-asparagine + H2O -> L-aspartate + Ammonium in the cytosol. L-Asparagine Amidohydrolase / Cyanoamino Acid Metabolism / Nitrogen Metabolism Ec:3.5.1.1 Ec:3.5.1.38, encoded by 889236.3.1382_15.peg.
- L-aspartate -> Fumarate + Ammonium in the cytosol. L-aspartase (EC 4.3.1.1), encoded by CJE89_RS02040 or WP_002894249.1.
- 2-Oxoglutarate + L-aspartate <-> L-glutamate + Oxaloacetate in the cytosol. Aspartate Transaminase (EC 2.6.1.1), encoded by 889236.3.1638.peg or 889236.3.835.peg.